One subsystem of AGORA2 Acinetobacter baumannii NIPH 60, a genome-scale metabolic model of Acinetobacter baumannii NIPH 60, version 2.01: 3 reactions and 2 genes.

reaction | equation | compartment | EC | gene rule | PMID
Dimethylallyltranstransferase | Dimethylallyl diphosphate + Isopentenyl diphosphate -> Geranyl diphosphate + Diphosphate | cytosol | 2.5.1.1 | unknown gene and F961_RS05895 and unknown genes | -
Geranyltranstransferase | Geranyl diphosphate + Isopentenyl diphosphate -> Farnesyl diphosphate + Diphosphate | cytosol | 2.5.1.10 | unknown genes and F961_RS05895 | -
Farnesyltranstransferase (Trans, Trans, Cis-Geranylgeranyl Diphosphate-Generating) | Farnesyl diphosphate + Isopentenyl diphosphate -> Diphosphate + trans,trans,cis-Geranylgeranyl diphosphate | cytosol | 2.5.1.- | F961_RS12355 | -

Subsystem: Cholesterol metabolism